One subsystem of Eubacterium ventriosum ATCC 27560 (cgj-tang/MAMBO_MCMC_run), a genome-scale metabolic model of Eubacterium ventriosum ATCC 27560: 50 reactions and 50 genes.
The model file names no subsystems; reactions are grouped by the subsystem or pathway that their identifiers have in BiGG, VMH, KEGG or MetaCyc, so a group may be only a fragment of its pathway.

1. N-Acetyl-D-glucosamine transport via PEP:Pyr PTS, EC 2.7.1.69
   N-acetyl-D-glucosamine [extracellular] + Phosphoenolpyruvate [cytosol] => N-acetyl-D-glucosamine 6-phosphate(2-) [cytosol] + pyruvate [cytosol]
   Genes: 0000000.0.peg.1436 and 0000000.0.peg.1544 and 0000000.0.peg.862

2. arbutin transport via PEP:Pyr PTS
   Arbutin [extracellular] + Phosphoenolpyruvate [cytosol] => Arbutin 6-phosphate [cytosol] + pyruvate [cytosol]
   Genes: 0000000.0.peg.1436 and 0000000.0.peg.1544 and 0000000.0.peg.861

3. L-arabinose transport via ABC system, EC 3.6.3.17
   L-arabinose [extracellular] + ATP [cytosol] + H2O [cytosol] => ADP [cytosol] + L-arabinose [cytosol] + H+ [cytosol] + phosphate [cytosol]
   Genes: 0000000.0.peg.1154 or (0000000.0.peg.1744 and 0000000.0.peg.2457 and 0000000.0.peg.2458)

4. L-asparagine reversible transport via proton symport
   L-asparagine [extracellular] + H+ [extracellular] <=> L-asparagine [cytosol] + H+ [cytosol]

5. L-aspartate reversible transport via proton symport
   L-aspartate(1-) [extracellular] + H+ [extracellular] <=> L-aspartate(1-) [cytosol] + H+ [cytosol]

6. cadmium transport out via ABC system, EC 3.6.3.3, 3.6.3.46
   ATP [cytosol] + Cadmium [cytosol] + H2O [cytosol] => ADP [cytosol] + Cadmium [extracellular] + H+ [cytosol] + phosphate [cytosol]
   Genes: 0000000.0.peg.1767 and 0000000.0.peg.1770

7. cobalt transport in/out via permease (no H+)
   Co2+ [cytosol] <=> Co2+ [extracellular]
   Genes: 0000000.0.peg.221

8. chromate transport out via proton antiport
   chromate [cytosol] + H+ [extracellular] <=> chromate [extracellular] + H+ [cytosol]
   Genes: 0000000.0.peg.2386

9. iron (II) transport via ABC system
   ATP [cytosol] + Fe2+ [extracellular] + H2O [cytosol] => ADP [cytosol] + Fe2+ [cytosol] + H+ [cytosol] + phosphate [cytosol]
   Genes: 0000000.0.peg.1764 or 0000000.0.peg.553

10. iron (III) transport via ABC system, EC 3.6.3.30
   ATP [cytosol] + Fe3+ [extracellular] + H2O [cytosol] => ADP [cytosol] + Fe3+ [cytosol] + H+ [cytosol] + phosphate [cytosol]

11. D-fructose transport via PEP:Pyr PTS
   D-Fructose [extracellular] + Phosphoenolpyruvate [cytosol] => D-Fructose 1-phosphate [cytosol] + pyruvate [cytosol]
   Genes: 0000000.0.peg.1436 and 0000000.0.peg.1438 and 0000000.0.peg.1544 and 0000000.0.peg.1559 and 0000000.0.peg.2256

12. Galactitol transport via PEP:Pyr PTS
   galactitol [extracellular] + Phosphoenolpyruvate [cytosol] => Galactitol 1-phosphate [cytosol] + pyruvate [cytosol]
   Genes: 0000000.0.peg.1436 and 0000000.0.peg.1544 and 0000000.0.peg.757 and 0000000.0.peg.759

13. galacturonate transport in via proton symport
   D-Galacturonate [cytosol] + H+ [cytosol] <=> D-Galacturonate [extracellular] + H+ [extracellular]

14. D-galactose transport via ABC system, EC 3.6.3.17
   ATP [cytosol] + D-Galactose [extracellular] + H2O [cytosol] => ADP [cytosol] + D-Galactose [cytosol] + H+ [cytosol] + phosphate [cytosol]
   Genes: 0000000.0.peg.1203 and 0000000.0.peg.1207 and 0000000.0.peg.1208

15. D-glucose transport via ABC system, EC 3.6.3.17
   ATP [cytosol] + D-glucose [extracellular] + H2O [cytosol] => ADP [cytosol] + D-glucose [cytosol] + H+ [cytosol] + phosphate [cytosol]
   Genes: 0000000.0.peg.1154 or (0000000.0.peg.1744 and 0000000.0.peg.2457 and 0000000.0.peg.2458)

16. D-glucose transport via PEP:Pyr PTS
   D-glucose [extracellular] + Phosphoenolpyruvate [cytosol] => D-Glucose 6-phosphate [cytosol] + pyruvate [cytosol]
   Genes: (0000000.0.peg.1436 and 0000000.0.peg.1544 and 0000000.0.peg.2471) or 0000000.0.peg.2471

17. L-glutamine transport via ABC system, EC 3.6.3.21
   ATP [cytosol] + L-glutamine [extracellular] + H2O [cytosol] => ADP [cytosol] + L-glutamine [cytosol] + H+ [cytosol] + phosphate [cytosol]
   Genes: 0000000.0.peg.569

18. Gly-Cys ABC transporter
   ATP [cytosol] + Gly-Cys [extracellular] + H2O [cytosol] => ADP [cytosol] + Gly-Cys [cytosol] + H+ [cytosol] + phosphate [cytosol]
   Genes: 0000000.0.peg.534 and 0000000.0.peg.537 and 0000000.0.peg.538

19. Glycyl-L-tyrosine transport via ABC system
   ATP [cytosol] + Glycyl-L-tyrosine [extracellular] + H2O [cytosol] => ADP [cytosol] + Glycyl-L-tyrosine [cytosol] + H+ [cytosol] + phosphate [cytosol]
   Genes: 0000000.0.peg.534 and 0000000.0.peg.537 and 0000000.0.peg.538

20. L-histidine reversible transport via proton symport
   H+ [extracellular] + L-histidine [extracellular] <=> H+ [cytosol] + L-histidine [cytosol]

21. Lactose transport via PEP:Pyr PTS, EC 2.8.3.1
   Lactose [extracellular] + Phosphoenolpyruvate [cytosol] => Lactose 6-phosphate [cytosol] + pyruvate [cytosol]
   Genes: 0000000.0.peg.843

22. L-leucine reversible transport via proton symport
   H+ [extracellular] + L-leucine [extracellular] <=> H+ [cytosol] + L-leucine [cytosol]

23. maltohexaose transport via ABC system
   ATP [cytosol] + H2O [cytosol] + Maltohexaose [extracellular] => ADP [cytosol] + H+ [cytosol] + Maltohexaose [cytosol] + phosphate [cytosol]
   Genes: 0000000.0.peg.782

24. Maltotriose transport via ABC system, EC 3.6.3
   ATP [cytosol] + H2O [cytosol] + maltotriose [extracellular] => ADP [cytosol] + H+ [cytosol] + maltotriose [cytosol] + phosphate [cytosol]
   Genes: 0000000.0.peg.782

25. maltose transport via ABC system, EC 3.6.3.19
   ATP [cytosol] + H2O [cytosol] + Maltose [extracellular] => ADP [cytosol] + H+ [cytosol] + Maltose [cytosol] + phosphate [cytosol]
   Genes: 0000000.0.peg.1154 or (0000000.0.peg.1744 and 0000000.0.peg.2457 and 0000000.0.peg.2458) or 0000000.0.peg.782

26. mannose transport via ABC transporter
   ATP [cytosol] + H2O [cytosol] + D-Mannose [extracellular] => ADP [cytosol] + H+ [cytosol] + D-Mannose [cytosol] + phosphate [cytosol]

27. D-methionine transport via ABC system
   ATP [cytosol] + H2O [cytosol] + D-Methionine [extracellular] => ADP [cytosol] + H+ [cytosol] + D-Methionine [cytosol] + phosphate [cytosol]
   Genes: 0000000.0.peg.259 and 0000000.0.peg.260

28. L-methionine S-oxide transport via ABC system
   ATP [cytosol] + H2O [cytosol] + L-Methionine Sulfoxide [extracellular] => ADP [cytosol] + H+ [cytosol] + L-Methionine Sulfoxide [cytosol] + phosphate [cytosol]
   Genes: 0000000.0.peg.259 and 0000000.0.peg.260

29. L-methionine R-oxide transport via ABC system
   ATP [cytosol] + H2O [cytosol] + L-methionine-R-sulfoxide [extracellular] => ADP [cytosol] + H+ [cytosol] + L-methionine-R-sulfoxide [cytosol] + phosphate [cytosol]
   Genes: 0000000.0.peg.259 and 0000000.0.peg.260

30. L-methionine transport via ABC system
   ATP [cytosol] + H2O [cytosol] + L-methionine [extracellular] => ADP [cytosol] + H+ [cytosol] + L-methionine [cytosol] + phosphate [cytosol]
   Genes: 0000000.0.peg.259 and 0000000.0.peg.260

31. manganese transport via ABC system, EC 3.6.3.35
   ATP [cytosol] + H2O [cytosol] + Mn2+ [extracellular] => ADP [cytosol] + H+ [cytosol] + Mn2+ [cytosol] + phosphate [cytosol]

32. L-phenylalanine reversible transport via proton symport
   H+ [extracellular] + L-phenylalanine [extracellular] <=> H+ [cytosol] + L-phenylalanine [cytosol]

33. phosphate transport via ABC system, EC 3.6.3.27
   ATP [cytosol] + H2O [cytosol] + phosphate [extracellular] => ADP [cytosol] + H+ [cytosol] + 2 phosphate [cytosol]
   Genes: 0000000.0.peg.518 and 0000000.0.peg.519 and 0000000.0.peg.520 and 0000000.0.peg.521

34. phosphate transport in/out via three Na+ symporter
   3 Sodium [extracellular] + phosphate [extracellular] <=> 3 Sodium [cytosol] + phosphate [cytosol]
   Genes: 0000000.0.peg.524 or 0000000.0.peg.658

35. Putrescine-ABC transport, EC 3.6.3.31
   ATP [cytosol] + H2O [cytosol] + Putrescine [extracellular] => ADP [cytosol] + H+ [cytosol] + phosphate [cytosol] + Putrescine [cytosol]
   Genes: 0000000.0.peg.2121 and 0000000.0.peg.2122 and 0000000.0.peg.2123

36. D-ribose transport via ABC system, EC 3.6.3.17
   ATP [cytosol] + H2O [cytosol] + D-ribose [extracellular] => ADP [cytosol] + H+ [cytosol] + phosphate [cytosol] + D-ribose [cytosol]
   Genes: 0000000.0.peg.1198 and 0000000.0.peg.1199

37. salicin transport via PEP:Pyr PTS
   Phosphoenolpyruvate [cytosol] + Salicin [extracellular] => pyruvate [cytosol] + Salicin 6-phosphate [cytosol]
   Genes: 0000000.0.peg.1436 and 0000000.0.peg.1544 and 0000000.0.peg.861

38. L-serine reversible transport via proton symport
   H+ [extracellular] + L-serine [extracellular] <=> H+ [cytosol] + L-serine [cytosol]

39. sulfate transport in via proton symport
   H+ [extracellular] + sulfate [extracellular] <=> H+ [cytosol] + sulfate [cytosol]
   Genes: 0000000.0.peg.1680

40. spermidine transport via ABC system, EC 3.6.3.31
   ATP [cytosol] + H2O [cytosol] + Spermidine [extracellular] => ADP [cytosol] + H+ [cytosol] + phosphate [cytosol] + Spermidine [cytosol]
   Genes: 0000000.0.peg.2121 and 0000000.0.peg.2122 and 0000000.0.peg.2123

41. L-threonine reversible transport via proton symport
   H+ [extracellular] + L-threonine [extracellular] <=> H+ [cytosol] + L-threonine [cytosol]

42. L-tryptophan reversible transport via proton symport
   H+ [extracellular] + L-tryptophan [extracellular] <=> H+ [cytosol] + L-tryptophan [cytosol]

43. L-tyrosine reversible transport via proton symport
   H+ [extracellular] + L-tyrosine [extracellular] <=> H+ [cytosol] + L-tyrosine [cytosol]

44. uracil transport in via proton symport
   H+ [extracellular] + uracil [extracellular] => H+ [cytosol] + uracil [cytosol]
   Genes: 0000000.0.peg.2111

45. xanthine transport in via proton symport
   H+ [extracellular] + Xanthine [extracellular] => H+ [cytosol] + Xanthine [cytosol]
   Genes: 0000000.0.peg.2374

46. zinc transport via ABC system, EC 3.6.3.5
   ATP [cytosol] + H2O [cytosol] + Zinc [extracellular] => ADP [cytosol] + H+ [cytosol] + phosphate [cytosol] + Zinc [cytosol]
   Genes: 0000000.0.peg.1 and 0000000.0.peg.513 and 0000000.0.peg.514

47. Copper transport via ABC system, EC 3.6.3.4
   ATP [cytosol] + Cu2+ [extracellular] + H2O [cytosol] => ADP [cytosol] + Cu2+ [cytosol] + H+ [cytosol] + phosphate [cytosol]
   Genes: 0000000.0.peg.1767 and 0000000.0.peg.1770

48. Copper export via ATPase, EC 3.6.3, 3.6.3.4
   ATP [cytosol] + Cu2+ [cytosol] + H2O [cytosol] => ADP [cytosol] + Cu2+ [extracellular] + H+ [cytosol] + phosphate [cytosol]
   Genes: 0000000.0.peg.1767 and 0000000.0.peg.1770

49. magnesium transport via ABC system, EC 3.6.3.2
   ATP [cytosol] + H2O [cytosol] + magnesium [extracellular] => ADP [cytosol] + H+ [cytosol] + magnesium [cytosol] + phosphate [cytosol]

50. magnesium transport in/out via permease (no H+)
   magnesium [cytosol] <=> magnesium [extracellular]
   Genes: 0000000.0.peg.1533 or 0000000.0.peg.221 or 0000000.0.peg.2443

Genes: 0000000.0.peg.1436, 0000000.0.peg.1544, 0000000.0.peg.862, 0000000.0.peg.861, 0000000.0.peg.1154, 0000000.0.peg.1744, 0000000.0.peg.2457, 0000000.0.peg.2458, 0000000.0.peg.1767, 0000000.0.peg.1770, 0000000.0.peg.221, 0000000.0.peg.2386, 0000000.0.peg.1764, 0000000.0.peg.553, 0000000.0.peg.1438, 0000000.0.peg.1559, 0000000.0.peg.2256, 0000000.0.peg.757, 0000000.0.peg.759, 0000000.0.peg.1203, 0000000.0.peg.1207, 0000000.0.peg.1208, 0000000.0.peg.2471, 0000000.0.peg.569, 0000000.0.peg.534, 0000000.0.peg.537, 0000000.0.peg.538, 0000000.0.peg.843, 0000000.0.peg.782, 0000000.0.peg.259, 0000000.0.peg.260, 0000000.0.peg.1533, 0000000.0.peg.2443, 0000000.0.peg.518, 0000000.0.peg.519, 0000000.0.peg.520, 0000000.0.peg.521, 0000000.0.peg.524, 0000000.0.peg.658, 0000000.0.peg.2121, 0000000.0.peg.2122, 0000000.0.peg.2123, 0000000.0.peg.1198, 0000000.0.peg.1199, 0000000.0.peg.1680, 0000000.0.peg.2111, 0000000.0.peg.2374, 0000000.0.peg.1, 0000000.0.peg.513, 0000000.0.peg.514

Subsystem: Transport